One subsystem of AGORA2 Anaerotruncus colihominis DSM 17241, a genome-scale metabolic model of Anaerotruncus colihominis DSM 17241, version 2.01: 16 reactions and 32 genes.

- ATP + 2-deoxy-D-ribose => 2-deoxy-D-ribose 5-phosphate(2-) + ADP + H+ in the cytosol. Deoxyribokinase (EC 2.7.1.15), encoded by 445972.6.peg.2141 or 445972.6.peg.2662 or 445972.6.peg.3687 or 445972.6.peg.416. Rhea 30874; KEGG R02750; MetaNetX MNXR97781.
- 2-deoxy-D-ribose 5-phosphate(2-) <=> Acetaldehyde + Glyceraldehyde 3-phosphate in the cytosol. 2-Deoxy-D-ribose-5-phosphate acetaldehyde-lyase (EC 4.1.2.4), encoded by 445972.6.peg.3589 or 445972.6.peg.736. MetaNetX MNXR50871.
- alpha-D-Ribose 5-phosphate + D-xylulose 5-phosphate(2-) <=> Glyceraldehyde 3-phosphate + Sedoheptulose 7-phosphate in the cytosol. Transketolase (EC 2.2.1.1), encoded by 445972.6.1165_44.peg or 445972.6.1166_43.peg or 445972.6.2461_43.peg or 445972.6.2462_44.peg or 445972.6.2848_43.peg or 445972.6.2849_44.peg or 445972.6.3444_44.peg or 445972.6.3445_43.peg or 445972.6.3592_44.peg or 445972.6.3593_43.peg. MetaNetX MNXR104868.
- D-Erythrose 4-phosphate + D-xylulose 5-phosphate(2-) <=> D-Fructose 6-phosphate + Glyceraldehyde 3-phosphate in the cytosol. Transketolase (EC 2.2.1.1), encoded by 445972.6.1165_44.peg or 445972.6.1166_43.peg or 445972.6.2461_43.peg or 445972.6.2462_44.peg or 445972.6.2848_43.peg or 445972.6.2849_44.peg or 445972.6.3444_44.peg or 445972.6.3445_43.peg or 445972.6.3592_44.peg or 445972.6.3593_43.peg. KEGG R01830; MetaNetX MNXR104869.
- ATP + Sedoheptulose 7-phosphate => ADP + H+ + Sedoheptulose 1,7-bisphosphate in the cytosol. ATPSedoheptulose 7-phosphate 1-phosphotransferase (EC 2.7.1.11), encoded by 445972.6.peg.1073 or 445972.6.peg.2369. MetaNetX MNXR4174.
- Sedoheptulose 1,7-bisphosphate <=> Dihydroxyacetone phosphate + D-Erythrose 4-phosphate in the cytosol. Sedoheptulose 1,7-bisphosphate D-glyceraldehyde-3-phosphate-lyase (EC 4.1.2.13), encoded by 445972.6.peg.1136. MetaNetX MNXR2186.
- 2-Deoxy-D-ribose 1-phosphate <=> 2-deoxy-D-ribose 5-phosphate(2-) in the cytosol. 2-Deoxy-D-Ribose 1-Phosphate 1, 5-Phosphomutase Ec:5.4.2.7, encoded by 445972.6.peg.2225. MetaNetX MNXR4396.
- 2-Dehydro-3-deoxy-D-gluconate 6-phosphate => Glyceraldehyde 3-phosphate + Pyruvate in the cytosol. 2-dehydro-3-deoxy-phosphogluconate aldolase (EC 4.1.2.14), no gene assigned.
- D-gluconate => 2-Dehydro-3-deoxy-D-gluconate + H2O in the cytosol. Gluconate dehydratase (EC 4.2.1.39), encoded by 445972.6.peg.836. MetaNetX MNXR7637.
- alpha-D-Ribose 1-phosphate <=> alpha-D-Ribose 5-phosphate in the cytosol. Phosphopentomutase (EC 5.4.2.-, 5.4.2.2, 5.4.2.7), encoded by 445972.6.peg.2225. MetaNetX MNXR103115.
- ATP + alpha-D-Ribose 5-phosphate <=> AMP + H+ + 5-Phospho-alpha-D-ribose 1-diphosphate in the cytosol. Phosphoribosylpyrophosphate Synthetase (EC 2.7.6.1), encoded by 445972.6.peg.2417 or 445972.6.peg.3257. MetaNetX MNXR103215.
- ATP + D-ribose => ADP + H+ + alpha-D-Ribose 5-phosphate in the cytosol. Ribokinase (EC 2.7.1.15), encoded by 445972.6.peg.2141 or 445972.6.peg.2662 or 445972.6.peg.3687 or 445972.6.peg.416. MetaNetX MNXR103431.
- ATP + D-ribulose => ADP + H+ + D-ribulose 5-phosphate(2-) in the cytosol. D-Ribulokinase (EC 2.7.1.47), encoded by 445972.6.peg.211 or 445972.6.peg.2490.
- D-ribulose 5-phosphate(2-) <=> D-xylulose 5-phosphate(2-) in the cytosol. Ribulose 5-Phosphate 3-Epimerase (EC 5.1.3.1), encoded by 445972.6.peg.652. KEGG R01529; MetaNetX MNXR104083.
- ATP + L-Ribulose => ADP + H+ + L-Ribulose 5-phosphate in the cytosol. L-ribulokinase (L-ribulose) (EC 2.7.1.16), encoded by 445972.6.peg.211 or 445972.6.peg.2490. MetaNetX MNXR5448.
- ATP + D-xylulose => ADP + H+ + D-xylulose 5-phosphate(2-) in the cytosol. Xylulokinase (EC 2.7.1.17), encoded by 445972.6.peg.3329 or 445972.6.peg.3440 or 445972.6.peg.3559 or 445972.6.peg.3595 or 445972.6.peg.3755 or 445972.6.peg.643. KEGG R01639; MetaNetX MNXR105255.

Genes: 445972.6.peg.2141, 445972.6.peg.2662, 445972.6.peg.3687, 445972.6.peg.416, 445972.6.peg.3589, 445972.6.peg.736, 445972.6.peg.1136, 445972.6.peg.836, 445972.6.peg.1073, 445972.6.peg.2369, 445972.6.peg.2225, 445972.6.peg.2417, 445972.6.peg.3257, 445972.6.peg.211, 445972.6.peg.2490, 445972.6.peg.652, 445972.6.1165_44.peg, 445972.6.1166_43.peg, 445972.6.2461_43.peg, 445972.6.2462_44.peg, 445972.6.2848_43.peg, 445972.6.2849_44.peg, 445972.6.3444_44.peg, 445972.6.3445_43.peg, 445972.6.3592_44.peg, 445972.6.3593_43.peg, 445972.6.peg.3329, 445972.6.peg.3440, 445972.6.peg.3559, 445972.6.peg.3595, 445972.6.peg.3755, 445972.6.peg.643

Subsystem: Pentose phosphate pathway